Starch metabolism in Chlamydomonas reinhardtii
Subsystem of iCre1355_mixo (FarukEfe/McMasterU-iGEM-2025-Modelling), a genome-scale metabolic model of Chlamydomonas reinhardtii. It holds 6 reactions and 30 genes.

1. glucose-1-phosphate adenylyltransferase (chloroplast), EC 2.7.7.27
   ATP + D-Glucose 1-phosphate -> ADPglucose + Diphosphate  (chloroplast)
   Genes: (Cre13.g567950.t1.2 or Cre07.g331300.t1.2 or Cre16.g683450.t1.2) and Cre03.g188250.t1.2

2. starch synthase (300 glc units) (chloroplast)
   300 ADPglucose + H2O -> 300 ADP + 300 H+ + starch n=300 repeat units (80 repeat units amylose, 220 repeat units amylopectin, corresponds to maize starch)  (chloroplast)
   Genes: (Cre06.g289850.t1.1 or Cre06.g270100.t1.1 or Cre10.g444700.t1.1) and (Cre12.g521700.t1.2 or Cre03.g185250.t1.2 or Cre16.g665800.t1.2 or Cre16.g663850.t1.1 or Cre06.g282000.t1.1 or Cre06.g282000.t2.1 or Cre13.g579598.t1.1 or Cre13.g579598.t2.1 or Cre13.g579582.t1.1 or Cre04.g215150.t1.2 or Cre04.g215150.t2.1)

3. degradation of starch300 by phosphorylase, amylase, dextrinase, maltase (chloroplast), 1:5 glc-A:g1p (dark-dep rxn)
   49 H2O + 250 Phosphate + starch n=300 repeat units (80 repeat units amylose, 220 repeat units amylopectin, corresponds to maize starch) -> 250 D-Glucose 1-phosphate + 50 alpha-D-glucose  (chloroplast)
   Genes: Cre03.g194700.t1.1 and (Cre07.g336950.t1.1 or Cre12.g552200.t1.2) and (Cre11.g476650.t1.1 or Cre03.g207713.t1.1) and (Cre08.g385500.t1.2 or Cre08.g385500.t2.1 or Cre08.g362450.t1.2 or Cre08.g384750.t1.1) and (Cre06.g307150.t1.1 or Cre06.g270350.t1.1 or Cre01.g044100.t1.2) Closed in the default model.

4. degradation of starch300 by phosphorylase, amylase, dextrinase, maltase (chloroplast), 1:5 glc-B:g1p (dark-dep rxn)
   49 H2O + 250 Phosphate + starch n=300 repeat units (80 repeat units amylose, 220 repeat units amylopectin, corresponds to maize starch) -> 250 D-Glucose 1-phosphate + 50 beta-D-glucose  (chloroplast)
   Genes: Cre03.g194700.t1.1 and (Cre07.g336950.t1.1 or Cre12.g552200.t1.2) and (Cre11.g476650.t1.1 or Cre03.g207713.t1.1) and (Cre08.g385500.t1.2 or Cre08.g385500.t2.1 or Cre08.g362450.t1.2 or Cre08.g384750.t1.1) and (Cre06.g307150.t1.1 or Cre06.g270350.t1.1 or Cre01.g044100.t1.2) Closed in the default model.

5. degradation of starch300 by phosphorylase, amylase, dextrinase, maltase (chloroplast), 1:3 glc-A:g1p (light-dep rxn)
   74 H2O + 225 Phosphate + starch n=300 repeat units (80 repeat units amylose, 220 repeat units amylopectin, corresponds to maize starch) -> 225 D-Glucose 1-phosphate + 75 alpha-D-glucose  (chloroplast)
   Genes: Cre03.g194700.t1.1 and (Cre07.g336950.t1.1 or Cre12.g552200.t1.2) and (Cre11.g476650.t1.1 or Cre03.g207713.t1.1) and (Cre08.g385500.t1.2 or Cre08.g385500.t2.1 or Cre08.g362450.t1.2 or Cre08.g384750.t1.1) and (Cre06.g307150.t1.1 or Cre06.g270350.t1.1 or Cre01.g044100.t1.2)

6. degradation of starch300 by phosphorylase, amylase, dextrinase, maltase (chloroplast), 1:3 glc-B:g1p (light-dep rxn)
   74 H2O + 225 Phosphate + starch n=300 repeat units (80 repeat units amylose, 220 repeat units amylopectin, corresponds to maize starch) -> 225 D-Glucose 1-phosphate + 75 beta-D-glucose  (chloroplast)
   Genes: Cre03.g194700.t1.1 and (Cre07.g336950.t1.1 or Cre12.g552200.t1.2) and (Cre11.g476650.t1.1 or Cre03.g207713.t1.1) and (Cre08.g385500.t1.2 or Cre08.g385500.t2.1 or Cre08.g362450.t1.2 or Cre08.g384750.t1.1) and (Cre06.g307150.t1.1 or Cre06.g270350.t1.1 or Cre01.g044100.t1.2)